Path2Models BMID000000142327: Arginine and proline metabolism
Organism: Staphylococcus aureus M1
41 reactions and 33 genes.
The model assigns no subsystems; reactions are grouped by the KEGG pathway of their KEGG reaction, so a group may be only a fragment of its pathway. Arrows are two-way because the pipeline did not curate directions.

1. L-Glutamate:ammonia ligase (ADP-forming), EC 6.3.1.2
   H(+) + L-glutamine zwitterion + ADP + phosphate ⇌ NH4(+) + ATP + L-glutamate  (intracellular)
   Genes: BN843_12170

2. L-glutamate:NAD+ oxidoreductase (deaminating), EC 1.4.1.2, 1.4.1.3, 1.4.1.4
   H2O + NAD(+) + L-glutamate ⇌ H(+) + NADH(2-) + NH4(+) + 2-oxoglutarate  (intracellular)
   Genes: BN843_8630 or BN843_4540 or BN843_4550

3. L-Ornithine:2-oxo-acid aminotransferase, EC 2.6.1.13
   L-ornithinium(1+) + 2-oxoglutarate ⇌ L-glutamic 5-semialdehyde zwitterion + L-glutamate  (intracellular)
   Genes: BN843_1900 or BN843_8620

4. L-Glutamate 5-semialdehyde:NAD+ oxidoreductase, EC 1.5.1.12
   H2O + L-glutamic 5-semialdehyde zwitterion + NAD(+) ⇌ 2 H(+) + NADH(2-) + L-glutamate  (intracellular)
   Genes: BN843_25910

5. (S)-1-pyrroline-5-carboxylate:NAD+ oxidoreductase, EC 1.5.1.-, 1.5.1.12
   2 H2O + (S)-1-pyrroline-5-carboxylate + NAD(+) ⇌ H(+) + NADH(2-) + L-glutamate  (intracellular)
   Genes: BN843_25910

6. (S)-1-pyrroline-5-carboxylate:NADP+ oxidoreductase, EC 1.5.1.12
   2 H2O + (S)-1-pyrroline-5-carboxylate + NADP(+) ⇌ H(+) + NADPH + L-glutamate  (intracellular)
   Genes: BN843_25910

7. acetyl-CoA:L-glutamate N-acetyltransferase, EC 2.1.4.1, 2.3.1.1
   H(+) + CoA + N-acetyl-L-glutamate(2-) ⇌ acetyl-CoA(4-) + L-glutamate  (intracellular)
   Genes: BN843_1880

8. acetyl-CoA:putrescine N-acetyltransferase, EC 2.3.1.57
   H(+) + N-acetylputrescinium + CoA ⇌ putrescine + acetyl-CoA(4-)  (intracellular)
   Genes: BN843_280

9. N-Acetylputrescine acetylhydrolase, EC 3.5.1.62
   putrescine + acetate ⇌ N-acetylputrescinium + H2O  (intracellular)
   Genes: BN843_280

10. N2-Acetyl-L-ornithine:L-glutamate N-acetyltransferase, EC 2.3.1.35
   L-ornithinium(1+) + N-acetyl-L-glutamate(2-) ⇌ N(2)-acetyl-L-ornithine zwitterion + L-glutamate  (intracellular)
   Genes: BN843_1880

11. N2-Acetyl-L-ornithine amidohydrolase, EC 3.5.1.14, 3.5.1.16
   H2O + N(2)-acetyl-L-ornithine zwitterion ⇌ L-ornithinium(1+) + acetate  (intracellular)
   Genes: BN843_1880

12. Carbamoyl-phosphate:L-ornithine carbamoyltransferase, EC 2.1.3.3
   H(+) + L-citrulline zwitterion + phosphate ⇌ L-ornithinium(1+) + carbamoyl phosphate(2-)  (intracellular)
   Genes: BN843_10730 or BN843_26720 or BN843_440

13. L-Arginine amidinohydrolase, EC 3.5.3.1
   H2O + L-argininium(1+) ⇌ L-ornithinium(1+) + urea  (intracellular)
   Genes: BN843_21980

14. L-ornithine ammonia-lyase (cyclizing; L-proline-forming), EC 4.3.1.12
   L-ornithinium(1+) ⇌ L-proline + NH4(+)  (intracellular)
   Genes: BN843_1190

15. Urea amidohydrolase, EC 3.5.1.5
   2 H(+) + urea + H2O ⇌ CO(2) + 2 NH4(+)  (intracellular)
   Genes: BN843_23250 or BN843_23260 or BN843_23270

16. ATP:carbamate phosphotransferase, EC 2.7.2.2
   2 H(+) + carbamoyl phosphate(2-) + ADP ⇌ CO(2) + NH4(+) + ATP  (intracellular)
   Genes: BN843_10740 or BN843_26700 or BN843_430

17. Carbon-dioxide:ammonia ligase (ADP-forming,carbamate-phosphorylating), EC 6.3.4.16
   3 H(+) + carbamoyl phosphate(2-) + 2 ADP + phosphate ⇌ CO(2) + NH4(+) + H2O + 2 ATP  (intracellular)
   Genes: BN843_10740 or BN843_26700 or BN843_430

18. L-Arginine iminohydrolase, EC 3.5.3.15, 3.5.3.6
   H2O + L-argininium(1+) ⇌ NH4(+) + L-citrulline zwitterion  (intracellular)
   Genes: BN843_26730 or BN843_470 or BN843_19540

19. L-Citrulline:L-aspartate ligase (AMP-forming), EC 6.3.4.5
   H(+) + diphosphate(3-) + AMP + (N(omega)-L-arginino)succinate(1-) ⇌ L-citrulline zwitterion + ATP + L-aspartate(1-)  (intracellular)
   Genes: BN843_8660

20. N-(omega)-Hydroxyarginine,NADPH:oxygen oxidoreductase (nitric-oxide-forming), EC 1.14.13.165, 1.14.13.39
   H(+) + 2 H2O + 2 L-citrulline zwitterion + 2 nitric oxide + NADP(+) ⇌ 2 H(+) + 2 N(omega)-hydroxyarginine + 2 dioxygen + NADPH  (intracellular)
   Genes: BN843_19540

21. L-Arginine,NADPH:oxygen oxidoreductase (N-(omega)-hydroxyarginine-forming), EC 1.14.13.165, 1.14.13.39
   H(+) + dioxygen + NADPH + L-argininium(1+) ⇌ H(+) + N(omega)-hydroxyarginine + H2O + NADP(+)  (intracellular)
   Genes: BN843_19540

22. N-acetyl-L-glutamate-5-semialdehyde:NADP+ 5-oxidoreductase (phosphrylating), EC 1.2.1.38
   H(+) + N-acetyl-L-gamma-glutamyl phosphate(3-) + NADPH ⇌ 2-acetamido-5-oxopentanoate + NADP(+) + phosphate  (intracellular)
   Genes: BN843_1890

23. L-Proline:NADP+ 5-oxidoreductase, EC 1.5.1.2
   2 H(+) + (S)-1-pyrroline-5-carboxylate + NADPH ⇌ L-proline + NADP(+)  (intracellular)
   Genes: BN843_15080 or BN843_17690

24. trans-4-Hydroxy-L-proline:NADP+ 5-oxidoreductase, EC 1.5.1.12, 1.5.1.2
   H(+) + H(+) + NADPH + 1-pyrroline-3-hydroxy-5-carboxylate ⇌ NADP(+) + trans-4-hydroxy-L-proline zwitterion  (intracellular)
   Genes: BN843_15080

25. trans-4-Hydroxy-L-proline:NAD+ 5-oxidoreductase, EC 1.5.1.12, 1.5.1.2
   H(+) + H(+) + NADH(2-) + 1-pyrroline-3-hydroxy-5-carboxylate ⇌ NAD(+) + trans-4-hydroxy-L-proline zwitterion  (intracellular)
   Genes: BN843_15080

26. trans-4-Hydroxy-L-proline:(acceptor) oxidoreductase, EC 1.5.-.-, 1.5.1.12, 1.5.99.8
   H(+) + FADH2 + 1-pyrroline-3-hydroxy-5-carboxylate ⇌ trans-4-hydroxy-L-proline zwitterion + FAD  (intracellular)
   Genes: BN843_15080

27. L-Proline:NAD+ 5-oxidoreductase, EC 1.5.1.2, 1.5.99.8
   H(+) + H(+) + NADH(2-) + (S)-1-pyrroline-5-carboxylate ⇌ L-proline + NAD(+)  (intracellular)
   Genes: BN843_15080 or BN843_17690

28. L-1-Pyrroline-3-hydroxy-5-carboxylate:NAD+ oxidoreductase, EC 1.5.1.-, 1.5.1.12
   2 H2O + NAD(+) + 1-pyrroline-3-hydroxy-5-carboxylate ⇌ H(+) + NADH(2-) + 4-hydroxy-L-glutamate(1-)  (intracellular)
   Genes: BN843_25910

29. L-1-Pyrroline-3-hydroxy-5-carboxylate:NADP+ oxidoreductase, EC 1.5.1.12
   2 H2O + NADP(+) + 1-pyrroline-3-hydroxy-5-carboxylate ⇌ H(+) + 4-hydroxy-L-glutamate(1-) + NADPH  (intracellular)
   Genes: BN843_25910

30. L-erythro-4-Hydroxyglutamate:NAD+ oxidoreductase, EC 1.5.1.12, 1.5.99.8
   H2O + L-4-hydroxyglutamate semialdehyde + NAD(+) ⇌ 2 H(+) + NADH(2-) + 4-hydroxy-L-glutamate(1-)  (intracellular)
   Genes: BN843_25910 or BN843_17690

31. D-Aspartate:2-oxoglutarate aminotransferase, EC 2.6.1.21
   4-hydroxy-L-glutamate(1-) + oxaloacetate ⇌ D-4-hydroxy-2-oxoglutarate + D-aspartate(1-)  (intracellular)
   Genes: BN843_17530

32. L-erythro-4-hydroxyglutamate:2-oxoglutarate aminotransferase, EC 2.6.1.1, 2.6.1.23
   2-oxoglutarate + 4-hydroxy-L-glutamate(1-) ⇌ L-glutamate + D-4-hydroxy-2-oxoglutarate  (intracellular)
   Genes: BN843_17530

33. L-Glutamine amidohydrolase, EC 1.4.1.13, 1.4.7.1, 3.5.1.2, 3.5.1.38, 4.3.3.6, 6.3.5.4, 6.3.5.5
   H2O + L-glutamine zwitterion ⇌ NH4(+) + L-glutamate  (intracellular)
   Genes: BN843_12170

34. L-Glutamate:NADP+ oxidoreductase (deaminating), EC 1.4.1.13, 1.4.1.2, 1.4.1.3, 1.4.1.4
   H2O + NADP(+) + L-glutamate ⇌ H(+) + NH4(+) + 2-oxoglutarate + NADPH  (intracellular)
   Genes: BN843_4540 or BN843_4550 or BN843_8630

35. 4-aminobutanal:NAD+ 1-oxidoreductase, EC 1.2.1.-, 1.2.1.19, 1.2.1.3
   H2O + 4-ammoniobutanal + NAD(+) ⇌ 2 H(+) + NADH(2-) + 4-aminobutanoate  (intracellular)
   Genes: BN843_1730 or BN843_19610 or BN843_21590

36. 4-Aminobutyraldehyde:NAD+ oxidoreductase, EC 1.2.1.3
   H2O + 4-ammoniobutanal + NADP(+) ⇌ 2 H(+) + 4-aminobutanoate + NADPH  (intracellular)
   Genes: BN843_1730 or BN843_19610 or BN843_21590

37. N4-Acetylaminobutanal:NAD+ oxidoreductase, EC 1.2.1.3
   2 H(+) + NADH(2-) + 4-acetamidobutanoate ⇌ 4-acetamidobutanal + H2O + NAD(+)  (intracellular)
   Genes: BN843_1730 or BN843_19610 or BN843_21590

38. L-proline:(acceptor) oxidoreductase, EC 1.5.99.8
   H(+) + AH2 + (S)-1-pyrroline-5-carboxylate ⇌ L-proline + an oxidized electron acceptor  (intracellular)
   Genes: BN843_17690 or BN843_15080

39. L-Arginine,NADPH:oxygen oxidoreductase (nitric-oxide-forming), EC 1.14.13.165, 1.14.13.39
   4 H2O + 2 L-citrulline zwitterion + 2 nitric oxide + 3 NADP(+) ⇌ H(+) + 4 dioxygen + 3 NADPH + 2 L-argininium(1+)  (intracellular)
   Genes: BN843_19540 or BN843_26730 or BN843_470

40. 2-(Nomega-L-arginino)succinate arginine-lyase (fumarate-forming), EC 4.3.2.1
   L-argininium(1+) + fumarate(2-) ⇌ (N(omega)-L-arginino)succinate(1-)  (intracellular)
   Genes: BN843_8650

41. ATP:N-acetyl-L-glutamate 5-phosphotransferase, EC 2.7.2.8
   ATP + N-acetyl-L-glutamate(2-) ⇌ N-acetyl-L-gamma-glutamyl phosphate(3-) + ADP  (intracellular)
   Genes: BN843_1870

Genes: BN843_23250, BN843_23260, BN843_23270, BN843_10740, BN843_26700, BN843_430, BN843_8660, BN843_8650, BN843_8630, BN843_4540, BN843_4550, BN843_12170, BN843_25910, BN843_10730, BN843_26720, BN843_440, BN843_21980, BN843_1880, BN843_1870, BN843_1890, BN843_1900, BN843_8620, BN843_15080, BN843_17690, BN843_17530, BN843_19540, BN843_1730, BN843_19610, BN843_21590, BN843_280, BN843_26730, BN843_470, BN843_1190